A KEGG organism pathway
Organism: Burkholderia pyrrocinia (Prokaryotes > Bacteria > Betaproteobacteria > Burkholderia) (part 3 of 3)
Derived from the reference map by orthology, which does not show that the pathway is active here.

[Further reactions]
  (S)-Lactaldehyde <=> (S)-Lactate. (S)-Lactaldehyde + NAD+ + H2O <=> (S)-Lactate + NADH + H+ (R01446, EC 1.2.1.22). Catalysed by lactaldehyde dehydrogenase / glycolaldehyde dehydrogenase: ABD05_19795.
  L-Rhamnofuranose <=> L-Rhamnono-1,4-lactone. L-Rhamnofuranose + NAD+ <=> L-Rhamnono-1,4-lactone + NADH + H+ (R03942, EC 1.1.1.173). Catalysed by L-rhamnose 1-dehydrogenase: ABD05_31635.
  L-Rhamnonate <=> 2-Dehydro-3-deoxy-L-rhamnonate. L-Rhamnonate <=> 2-Dehydro-3-deoxy-L-rhamnonate + H2O (R03774, EC 4.2.1.90). Catalysed by L-rhamnonate dehydratase: ABD05_31630.
  2,4-Diketo-3-deoxy-L-fuconate <=> (S)-Lactate. 2,4-Diketo-3-deoxy-L-fuconate + H2O <=> (S)-Lactate + Pyruvate (R10691, EC 3.7.1.26). Catalysed by 2,4-didehydro-3-deoxy-L-rhamnonate hydrolase: ABD05_22170, ABD05_24160.
  D-Mannonate <=> D-Fructuronate. D-Mannonate + NAD+ <=> D-Fructuronate + NADH + H+ (R02454, EC 1.1.1.57). Catalysed by fructuronate reductase: ABD05_23380.
  4-Hydroxyphenylacetate <=> 3,4-Dihydroxyphenylacetate. 4-Hydroxyphenylacetate + Oxygen + NADH + H+ <=> 3,4-Dihydroxyphenylacetate + NAD+ + H2O (R02698, EC 1.14.14.9). Catalysed by flavin reductase (NADH): ABD05_18680.
  N-Succinyl-LL-2,6-diaminoheptanedioate <=> LL-2,6-Diaminoheptanedioate. N-Succinyl-LL-2,6-diaminoheptanedioate + H2O <=> Succinate + LL-2,6-Diaminoheptanedioate (R02734, EC 3.5.1.18). Catalysed by succinyl-diaminopimelate desuccinylase: ABD05_00060.
  LL-2,6-Diaminoheptanedioate <=> meso-2,6-Diaminoheptanedioate (R02735, EC 5.1.1.7). Catalysed by diaminopimelate epimerase: ABD05_05465, ABD05_21880.
  meso-2,6-Diaminoheptanedioate <=> L-Lysine. meso-2,6-Diaminoheptanedioate <=> L-Lysine + CO2 (R00451, EC 4.1.1.20). Catalysed by diaminopimelate decarboxylase: ABD05_25305, ABD05_30860, ABD05_33770.
  4-Hydroxy-3-methoxy-benzaldehyde <=> Vanillate. 4-Hydroxy-3-methoxy-benzaldehyde + NAD+ + H2O <=> Vanillate + NADH + H+ (R05699, EC 1.2.1.67). Catalysed by vanillin dehydrogenase: ABD05_21675.
  Vanillate <=> 3,4-Dihydroxybenzoate. Vanillate + Oxygen + NADH + H+ <=> 3,4-Dihydroxybenzoate + NAD+ + H2O + Formaldehyde (R05274, EC 1.14.13.82). Catalysed by vanillate monooxygenase: ABD05_21690; vanillate monooxygenase ferredoxin subunit: ABD05_00945, ABD05_21685.
  L-Fuculose 1-phosphate <=> (S)-Lactaldehyde + Glycerone phosphate. L-Fuculose 1-phosphate <=> Glycerone phosphate + (S)-Lactaldehyde (R02262, EC 4.1.2.17). Catalysed by L-fuculose-phosphate aldolase: ABD05_21830.
  2-Carboxy-2,5-dihydro-5-oxofuran-2-acetate <=> 3-Carboxy-cis,cis-muconate (R03307, EC 5.5.1.2). Catalysed by 3-carboxy-cis,cis-muconate cycloisomerase: ABD05_21105.
  2-Carboxy-2,5-dihydro-5-oxofuran-2-acetate <=> 2-Oxo-2,3-dihydrofuran-5-acetate. 2-Carboxy-2,5-dihydro-5-oxofuran-2-acetate <=> 2-Oxo-2,3-dihydrofuran-5-acetate + CO2 (R03470, EC 4.1.1.44). Catalysed by 4-carboxymuconolactone decarboxylase: ABD05_15370, ABD05_15380, ABD05_18390, ABD05_20280, ABD05_21095, ABD05_22865, ABD05_30100.
  3-Hydroxy-3-(4-methylpent-3-en-1-yl)glutaryl-CoA <=> 7-Methyl-3-oxo-6-octenoyl-CoA. 3-Hydroxy-3-(4-methylpent-3-en-1-yl)glutaryl-CoA <=> 7-Methyl-3-oxo-6-octenoyl-CoA + Acetate (R08090, EC 4.1.3.4). Catalysed by hydroxymethylglutaryl-CoA lyase: ABD05_04835, ABD05_14390, ABD05_22400.
  7-Methyl-3-oxo-6-octenoyl-CoA <=> 5-Methylhex-4-enoyl-CoA + Acetyl-CoA. 7-Methyl-3-oxo-6-octenoyl-CoA + CoA <=> 5-Methylhex-4-enoyl-CoA + Acetyl-CoA (R08091, EC 2.3.1.16). Catalysed by acetyl-CoA acyltransferase: ABD05_15715, ABD05_27725, ABD05_27755, ABD05_03615.
  (2E)-5-Methylhexa-2,4-dienoyl-CoA <=> 3-Hydroxy-5-methylhex-4-enoyl-CoA. (2E)-5-Methylhexa-2,4-dienoyl-CoA + H2O <=> 3-Hydroxy-5-methylhex-4-enoyl-CoA (R08093, EC 4.2.1.17). Catalysed by enoyl-CoA hydratase: ABD05_08295.
  5-Methyl-3-oxo-4-hexenoyl-CoA <=> 3-Methylcrotonyl-CoA. 5-Methyl-3-oxo-4-hexenoyl-CoA + CoA <=> 3-Methylcrotonyl-CoA + Acetyl-CoA (R08095, EC 2.3.1.16). Catalysed by acetyl-CoA acyltransferase: ABD05_15715, ABD05_27725, ABD05_27755, ABD05_03615.
  4-Hydroxyphenylglyoxylate <=> 4-Hydroxybenzaldehyde. 4-Hydroxyphenylglyoxylate <=> 4-Hydroxybenzaldehyde + CO2 (R02672, EC 4.1.1.7). Catalysed by benzoylformate decarboxylase: ABD05_02975.
  2-Chloromaleylacetate <=> 2-Maleylacetate. 2-Chloromaleylacetate + NADH <=> 2-Maleylacetate + NAD+ + Cl- (R05355, EC 1.3.1.32). Catalysed by maleylacetate reductase: ABD05_19350.
  2-Aminoethylphosphonate <=> Phosphonoacetaldehyde. 2-Aminoethylphosphonate + Pyruvate <=> Phosphonoacetaldehyde + L-Alanine (R04152, EC 2.6.1.37). Catalysed by 2-aminoethylphosphonate-pyruvate transaminase: ABD05_23060, ABD05_29925.
  O-Phospho-L-serine <=> 3-Phosphonooxypyruvate. O-Phospho-L-serine + 2-Oxoglutarate <=> 3-Phosphonooxypyruvate + L-Glutamate (R04173, EC 2.6.1.52). Catalysed by phosphoserine aminotransferase: ABD05_10820.
  2,3,4,5-Tetrahydrodipicolinate <=> (2S,4S)-4-Hydroxy-2,3,4,5-tetrahydrodipicolinate. 2,3,4,5-Tetrahydrodipicolinate + NAD+ + H2O <=> (2S,4S)-4-Hydroxy-2,3,4,5-tetrahydrodipicolinate + NADH + H+ (R04198, EC 1.17.1.8). Catalysed by 4-hydroxy-tetrahydrodipicolinate reductase: ABD05_08825.
  2,3,4,5-Tetrahydrodipicolinate <=> (2S,4S)-4-Hydroxy-2,3,4,5-tetrahydrodipicolinate. 2,3,4,5-Tetrahydrodipicolinate + NADP+ + H2O <=> (2S,4S)-4-Hydroxy-2,3,4,5-tetrahydrodipicolinate + NADPH + H+ (R04199, EC 1.17.1.8). Catalysed by 4-hydroxy-tetrahydrodipicolinate reductase: ABD05_08825.
  3-Chloro-cis,cis-muconate <=> Protoanemonin. 3-Chloro-cis,cis-muconate <=> Protoanemonin + Hydrochloric acid + CO2 (R05390, EC 5.5.1.1). Catalysed by muconate cycloisomerase: ABD05_17755, ABD05_32045.
  Protoanemonin <=> cis-Acetylacrylate. Protoanemonin + H2O <=> cis-Acetylacrylate (R05510, EC 3.1.1.45). Catalysed by carboxymethylenebutenolidase: ABD05_17275.
  2-Bromomaleylacetate <=> 2-Maleylacetate. 2-Bromomaleylacetate + NADH + H+ <=> 2-Maleylacetate + NAD+ + Bromide (R07781, EC 1.3.1.32). Catalysed by maleylacetate reductase: ABD05_19350.
  2,3,4,5-Tetrahydrodipicolinate <=> N-Succinyl-2-L-amino-6-oxoheptanedioate. Succinyl-CoA + 2,3,4,5-Tetrahydrodipicolinate + H2O <=> CoA + N-Succinyl-2-L-amino-6-oxoheptanedioate (R04365, EC 2.3.1.117). Catalysed by 2,3,4,5-tetrahydropyridine-2,6-dicarboxylate N-succinyltransferase: ABD05_00050.
  N-Succinyl-LL-2,6-diaminoheptanedioate <=> N-Succinyl-2-L-amino-6-oxoheptanedioate. N-Succinyl-LL-2,6-diaminoheptanedioate + 2-Oxoglutarate <=> N-Succinyl-2-L-amino-6-oxoheptanedioate + L-Glutamate (R04475, EC 2.6.1.17). Catalysed by acetylornithine/N-succinyldiaminopimelate aminotransferase: argD (ABD05_02505); N-succinyldiaminopimelate aminotransferase: ABD05_00045.
  cis-4-Carboxymethylenebut-2-en-4-olide <=> 2-Maleylacetate. cis-4-Carboxymethylenebut-2-en-4-olide + H2O <=> 2-Maleylacetate (R03893, EC 3.1.1.45). Catalysed by carboxymethylenebutenolidase: ABD05_17275.
  3-Sulfocatechol <=> 2-Hydroxymuconate. 3-Sulfocatechol + Oxygen + H2O <=> 2-Hydroxymuconate + Sulfite (R07795, EC 1.13.11.2). Catalysed by catechol 2,3-dioxygenase: ABD05_33435.
  Chloroacetaldehyde <=> Chloroacetic acid. Chloroacetaldehyde + NAD+ + H2O <=> Chloroacetic acid + NADH + H+ (R05286, EC 1.2.1.3). Catalysed by aldehyde dehydrogenase (NAD+): ABD05_02115, ABD05_14905, ABD05_22530, ABD05_33230, ABD05_34095.
  Chloroacetic acid <=> Glycolate. Chloroacetic acid + H2O <=> Glycolate + Hydrochloric acid (R05287, EC 3.8.1.2, 3.8.1.3). Catalysed by 2-haloacid dehalogenase: ABD05_00155, ABD05_16415, ABD05_30320, ABD05_33285; haloacetate dehalogenase: ABD05_04860, ABD05_32215.
  4-Methylmuconolactone <=> 3-Methyl-cis,cis-hexadienedioate (R05300, EC 5.5.1.1). Catalysed by muconate cycloisomerase: ABD05_17755, ABD05_32045.
  trans-3-Chloro-2-propene-1-ol <=> trans-3-Chloroallyl aldehyde. trans-3-Chloro-2-propene-1-ol + NAD+ <=> trans-3-Chloroallyl aldehyde + NADH + H+ (R05233, EC 1.1.1.1). Catalysed by S-(hydroxymethyl)glutathione dehydrogenase / alcohol dehydrogenase: ABD05_03065; alcohol dehydrogenase, propanol-preferring: ABD05_28090, ABD05_30670.
  trans-3-Chloroallyl aldehyde <=> trans-3-Chloroacrylic acid. trans-3-Chloroallyl aldehyde + H2O <=> trans-3-Chloroacrylic acid + 2 H+ (R05237, EC 1.2.1.3). Catalysed by aldehyde dehydrogenase (NAD+): ABD05_02115, ABD05_14905, ABD05_22530, ABD05_33230, ABD05_34095.
  cis-3-Chloro-2-propene-1-ol <=> cis-3-Chloroallyl aldehyde. cis-3-Chloro-2-propene-1-ol + NAD+ <=> cis-3-Chloroallyl aldehyde + NADH + H+ (R05234, EC 1.1.1.1). Catalysed by S-(hydroxymethyl)glutathione dehydrogenase / alcohol dehydrogenase: ABD05_03065; alcohol dehydrogenase, propanol-preferring: ABD05_28090, ABD05_30670.
  cis-3-Chloroallyl aldehyde <=> cis-3-Chloroacrylic acid. cis-3-Chloroallyl aldehyde + H2O <=> cis-3-Chloroacrylic acid + 2 H+ (R05238, EC 1.2.1.3). Catalysed by aldehyde dehydrogenase (NAD+): ABD05_02115, ABD05_14905, ABD05_22530, ABD05_33230, ABD05_34095.
  Fluorene <=> Fluoren-9-ol. Fluorene + Oxygen + NADH + H+ <=> Fluoren-9-ol + NAD+ + H2O (R05422, EC 1.14.12.12, 1.14.12.-). Catalysed by naphthalene 1,2-dioxygenase ferredoxin component: ABD05_24790.
  Fluorene <=> (+)-(3S,4R)-cis-3,4-Dihydroxy-3,4-dihydrofluorene. Fluorene + Oxygen + NADH + H+ <=> (+)-(3S,4R)-cis-3,4-Dihydroxy-3,4-dihydrofluorene + NAD+ (R05423, EC 1.14.12.12). Catalysed by naphthalene 1,2-dioxygenase ferredoxin component: ABD05_24790.
  Ethylbenzene <=> Styrene. Ethylbenzene <=> Styrene + 2 H+ (R05424, EC 1.14.12.12). Catalysed by naphthalene 1,2-dioxygenase ferredoxin component: ABD05_24790.
  3-Vinylcatechol <=> 2-Hydroxy-6-oxoocta-2,4,7-trienoate. 3-Vinylcatechol + Oxygen <=> 2-Hydroxy-6-oxoocta-2,4,7-trienoate (R05404, EC 1.13.11.2). Catalysed by catechol 2,3-dioxygenase: ABD05_33435.
  Phenylacetaldehyde <=> Phenylacetic acid. Phenylacetaldehyde + NAD+ + H2O <=> Phenylacetic acid + NADH + H+ (R02536, EC 1.2.1.39). Catalysed by phenylacetaldehyde dehydrogenase: ABD05_25845, ABD05_33380.
  Ethylbenzene <=> (S)-1-Phenylethanol. Ethylbenzene + Oxygen + NADH + H+ <=> (S)-1-Phenylethanol + NAD+ + H2O (R05425, EC 1.14.12.12). Catalysed by naphthalene 1,2-dioxygenase ferredoxin component: ABD05_24790.
  Acetophenone <=> 2-Hydroxyacetophenone. 2 Acetophenone + Oxygen <=> 2 2-Hydroxyacetophenone (R05427, EC 1.14.12.12). Catalysed by naphthalene 1,2-dioxygenase ferredoxin component: ABD05_24790.
  Benzoylacetyl-CoA <=> Benzoyl-CoA. Benzoylacetyl-CoA + CoA <=> Benzoyl-CoA + Acetyl-CoA (R05506, EC 2.3.1.16). Catalysed by acetyl-CoA acyltransferase: ABD05_15715, ABD05_27725, ABD05_27755, ABD05_03615.
  (S)-1-Phenylethanol <=> Acetophenone. (S)-1-Phenylethanol + Oxygen + NADH + H+ <=> Acetophenone + NAD+ + 2 H2O (R05426, EC 1.14.12.12). Catalysed by naphthalene 1,2-dioxygenase ferredoxin component: ABD05_24790.
  3-(3-Hydroxyphenyl)propanoic acid <=> 3-(2,3-Dihydroxyphenyl)propanoate. 3-(3-Hydroxyphenyl)propanoic acid + Oxygen + NADH + H+ <=> 3-(2,3-Dihydroxyphenyl)propanoate + H2O + NAD+ (R06786, EC 1.14.13.127). Catalysed by 3-(3-hydroxy-phenyl)propionate hydroxylase: ABD05_09705, ABD05_33420.
  Phenylpropanoate <=> cis-3-(Carboxy-ethyl)-3,5-cyclo-hexadiene-1,2-diol. Phenylpropanoate + Oxygen + NADH + H+ <=> cis-3-(Carboxy-ethyl)-3,5-cyclo-hexadiene-1,2-diol + NAD+ (R06782, EC 1.14.12.19). Catalysed by 3-phenylpropionate/trans-cinnamate dioxygenase ferredoxin reductase component: ABD05_03430, ABD05_26445; 3-phenylpropionate/trans-cinnamate dioxygenase ferredoxin component: ABD05_03435, ABD05_26385.
  4-Chlorocatechol <=> 3-Chloro-cis,cis-muconate. 4-Chlorocatechol + Oxygen <=> 3-Chloro-cis,cis-muconate (R04258, EC 1.13.11.1). Catalysed by catechol 1,2-dioxygenase: ABD05_17760, ABD05_32050.
  4-Chlorocatechol <=> 5-Chloro-2-hydroxymuconic semialdehyde. 4-Chlorocatechol + Oxygen <=> 5-Chloro-2-hydroxymuconic semialdehyde (R05406, EC 1.13.11.2). Catalysed by catechol 2,3-dioxygenase: ABD05_33435.
  cis-2-Chloro-4-carboxymethylenebut-2-en-1,4-olide <=> 2-Chloromaleylacetate. cis-2-Chloro-4-carboxymethylenebut-2-en-1,4-olide + H2O <=> 2-Chloromaleylacetate (R05511, EC 3.1.1.45). Catalysed by carboxymethylenebutenolidase: ABD05_17275.
  trans-4-Carboxymethylenebut-2-en-4-olide <=> 2-Maleylacetate. trans-4-Carboxymethylenebut-2-en-4-olide + H2O <=> 2-Maleylacetate (R06838, EC 3.1.1.45). Catalysed by carboxymethylenebutenolidase: ABD05_17275.
  Urea-1-carboxylate <=> CO2. Urea-1-carboxylate + H2O <=> 2 CO2 + 2 Ammonia (R00005, EC 3.5.1.54). Catalysed by allophanate hydrolase: ABD05_32725.
  D-Mannonate <=> 2-Dehydro-3-deoxy-D-gluconate. D-Mannonate <=> 2-Dehydro-3-deoxy-D-gluconate + H2O (R05606, EC 4.2.1.8). Catalysed by mannonate dehydratase: ABD05_23390.
  Ferulate <=> Feruloyl-CoA. Ferulate + CoA + ATP <=> Feruloyl-CoA + Products of ATP breakdown (R05744, EC 6.2.1.34). Catalysed by trans-feruloyl-CoA synthase: ABD05_21680.
  N-Cyclohexylformamide <=> Cyclohexyl isocyanide. N-Cyclohexylformamide <=> Cyclohexyl isocyanide + H2O (R05771, EC 4.2.1.103). Catalysed by cyclohexyl-isocyanide hydratase: ABD05_03325.
  2,5-Dichloro-carboxymethylenebut-2-en-4-olide <=> 2,5-Dichloro-4-oxohex-2-enedioate. 2,5-Dichloro-carboxymethylenebut-2-en-4-olide + H2O <=> 2,5-Dichloro-4-oxohex-2-enedioate (R06835, EC 3.1.1.45). Catalysed by carboxymethylenebutenolidase: ABD05_17275.
  2,5-Dichloro-4-oxohex-2-enedioate <=> 2-Chloro-3-oxoadipate. 2,5-Dichloro-4-oxohex-2-enedioate + 2 NADH + 2 H+ <=> 2-Chloro-3-oxoadipate + Hydrochloric acid + 2 NAD+ (R06848, EC 1.3.1.32). Catalysed by maleylacetate reductase: ABD05_19350.
  4-Hydroxyphenacyl alcohol <=> 4-Hydroxybenzoate. 4-Hydroxyphenacyl alcohol + Oxygen <=> 4-Hydroxybenzoate + Formate (R01305, EC 1.13.11.41). Catalysed by 2,4'-dihydroxyacetophenone dioxygenase: ABD05_21195, ABD05_28955.
  1-Methylnaphthalene <=> cis-1,2-Dihydroxy-1,2-dihydro-8-methylnaphthalene. 1-Methylnaphthalene + Oxygen + NADH + H+ <=> cis-1,2-Dihydroxy-1,2-dihydro-8-methylnaphthalene + NAD+ (R06909, EC 1.14.12.12). Catalysed by naphthalene 1,2-dioxygenase ferredoxin component: ABD05_24790.
  1-Hydroxymethylnaphthalene <=> 1-Naphthaldehyde. 1-Hydroxymethylnaphthalene + NAD+ <=> 1-Naphthaldehyde + NADH + H+ (R06917, EC 1.1.1.1). Catalysed by S-(hydroxymethyl)glutathione dehydrogenase / alcohol dehydrogenase: ABD05_03065; alcohol dehydrogenase, propanol-preferring: ABD05_28090, ABD05_30670.
  (2-Naphthyl)methanol <=> 2-Naphthaldehyde. (2-Naphthyl)methanol + NAD+ <=> 2-Naphthaldehyde + NADH + H+ (R06927, EC 1.1.1.1). Catalysed by S-(hydroxymethyl)glutathione dehydrogenase / alcohol dehydrogenase: ABD05_03065; alcohol dehydrogenase, propanol-preferring: ABD05_28090, ABD05_30670.
  (2-Naphthyl)methanol <=> cis-1,2-Dihydroxy-1,2-dihydro-7-hydroxymethylnaphthalene. (2-Naphthyl)methanol + Oxygen + NADH + H+ <=> cis-1,2-Dihydroxy-1,2-dihydro-7-hydroxymethylnaphthalene + NAD+ (R06930, EC 1.14.12.12). Catalysed by naphthalene 1,2-dioxygenase ferredoxin component: ABD05_24790.
  2-Methylnaphthalene <=> cis-1,2-Dihydroxy-1,2-dihydro-7-methylnaphthalene. 2-Methylnaphthalene + Oxygen + NADH + H+ <=> cis-1,2-Dihydroxy-1,2-dihydro-7-methylnaphthalene + NAD+ (R06937, EC 1.14.12.12). Catalysed by naphthalene 1,2-dioxygenase ferredoxin component: ABD05_24790.
  2-Phenylacetamide <=> Phenylacetic acid. 2-Phenylacetamide + H2O <=> Phenylacetic acid + Ammonia (R02540, EC 3.5.1.4). Catalysed by amidase: ABD05_06995, ABD05_18665, ABD05_19080, ABD05_19145, ABD05_24940, ABD05_26495, ABD05_34300.
  Phenylacetonitrile <=> Phenylacetic acid. Phenylacetonitrile + 2 H2O <=> Phenylacetic acid + Ammonia (R07855, EC 3.5.5.1). Catalysed by nitrilase: ABD05_09095.
  alpha-Oxo-benzeneacetic acid <=> Benzaldehyde. alpha-Oxo-benzeneacetic acid <=> Benzaldehyde + CO2 (R01764, EC 4.1.1.7). Catalysed by benzoylformate decarboxylase: ABD05_02975.
  Anthracene <=> Anthracene-cis-1,2-dihydrodiol. Anthracene + Oxygen + NADH + H+ <=> Anthracene-cis-1,2-dihydrodiol + NAD+ (R07704, EC 1.14.12.12). Catalysed by naphthalene 1,2-dioxygenase ferredoxin component: ABD05_24790.
  Nitrobenzene <=> Catechol. Nitrobenzene + Oxygen + NADH + H+ <=> Catechol + Nitrite + NAD+ (R07706, EC 1.14.12.23). Catalysed by naphthalene 1,2-dioxygenase ferredoxin component: ABD05_24790.
  Thiobenzamide <=> Thiobenzamide S-oxide. Thiobenzamide + Oxygen + NADPH + H+ <=> Thiobenzamide S-oxide + NADP+ + H2O (R07836, EC 1.14.13.-). Catalysed by monooxygenase: ABD05_18380.
  Thiobenzamide S-oxide <=> Thiobenzamide S,S-dioxide. Thiobenzamide S-oxide + NADPH + H+ + Oxygen <=> Thiobenzamide S,S-dioxide + NADP+ + H2O (R07837, EC 1.14.13.-). Catalysed by monooxygenase: ABD05_18380.
  Benzonitrile <=> Benzoate. Benzonitrile + 2 H2O <=> Benzoate + Ammonia (R05591, EC 3.5.5.1). Catalysed by nitrilase: ABD05_09095.
  Benzamide <=> Benzoate. Benzamide + H2O <=> Benzoate + Ammonia (R05590, EC 3.5.1.4). Catalysed by amidase: ABD05_06995, ABD05_18665, ABD05_19080, ABD05_19145, ABD05_24940, ABD05_26495, ABD05_34300.
  Trinitrotoluene <=> 4-Hydroxylamino-2,6-dinitrotoluene. Trinitrotoluene + 2 NADPH + 2 H+ <=> 4-Hydroxylamino-2,6-dinitrotoluene + 2 NADP+ + H2O (R08014, EC 1.-.-.-). Catalysed by N-ethylmaleimide reductase: ABD05_22670, ABD05_23730, ABD05_24905, ABD05_28285, ABD05_32275.
  Trinitrotoluene <=> 4-Hydroxylamino-2,6-dinitrotoluene. Trinitrotoluene + 2 NADH + 2 H+ <=> 4-Hydroxylamino-2,6-dinitrotoluene + 2 NAD+ + H2O (R08017, EC 1.-.-.-). Catalysed by N-ethylmaleimide reductase: ABD05_22670, ABD05_23730, ABD05_24905, ABD05_28285, ABD05_32275.
  Trinitrotoluene <=> 2-Hydroxylamino-4,6-dinitrotoluene. Trinitrotoluene + 2 NADH + 2 H+ <=> 2-Hydroxylamino-4,6-dinitrotoluene + 2 NAD+ + H2O (R08042, EC 1.-.-.-). Catalysed by N-ethylmaleimide reductase: ABD05_22670, ABD05_23730, ABD05_24905, ABD05_28285, ABD05_32275.
  2-Fluorobenzoate <=> 2-Fluorocyclohexadiene-cis,cis-1,2-diol-1-carboxylate. 2-Fluorobenzoate + NADH + H+ + Oxygen <=> 2-Fluorocyclohexadiene-cis,cis-1,2-diol-1-carboxylate + NAD+ (R08100, EC 1.14.12.10). Catalysed by benzoate/toluate 1,2-dioxygenase subunit alpha: ABD05_32055; benzoate/toluate 1,2-dioxygenase subunit beta: ABD05_32060; benzoate/toluate 1,2-dioxygenase reductase component: ABD05_32065.
  2-Fluorobenzoate <=> 6-Fluorocyclohexadiene-cis,cis-1,2-diol-1-carboxylate. 2-Fluorobenzoate + NADH + H+ + Oxygen <=> 6-Fluorocyclohexadiene-cis,cis-1,2-diol-1-carboxylate + NAD+ (R08101, EC 1.14.12.10). Catalysed by benzoate/toluate 1,2-dioxygenase subunit alpha: ABD05_32055; benzoate/toluate 1,2-dioxygenase subunit beta: ABD05_32060; benzoate/toluate 1,2-dioxygenase reductase component: ABD05_32065.
  3-Fluorocatechol <=> 2-Fluoro-cis,cis-muconate. 3-Fluorocatechol + Oxygen <=> 2-Fluoro-cis,cis-muconate (R08114, EC 1.13.11.1). Catalysed by catechol 1,2-dioxygenase: ABD05_17760, ABD05_32050.
  5-Fluoromuconolactone <=> 2-Maleylacetate. 5-Fluoromuconolactone + H2O <=> 2-Maleylacetate + Hydrofluoric acid (R08120, EC 3.1.1.45). Catalysed by carboxymethylenebutenolidase: ABD05_17275.
  4-Fluorocatechol <=> 3-Fluoro-cis,cis-muconate. 4-Fluorocatechol + Oxygen <=> 3-Fluoro-cis,cis-muconate (R08115, EC 1.13.11.1). Catalysed by catechol 1,2-dioxygenase: ABD05_17760, ABD05_32050.
  3-Fluoro-cis,cis-muconate <=> 4-Fluoromuconolactone (R08116, EC 5.5.1.1). Catalysed by muconate cycloisomerase: ABD05_17755, ABD05_32045.
  4-Fluoromuconolactone <=> 2-Maleylacetate. 4-Fluoromuconolactone + H2O <=> 2-Maleylacetate + Hydrofluoric acid (R08121, EC 3.1.1.45). Catalysed by carboxymethylenebutenolidase: ABD05_17275.
  3-Fluorobenzoate <=> 3-Fluorocyclohexadiene-cis,cis-1,2-diol-1-carboxylate. 3-Fluorobenzoate + NADH + Oxygen + H+ <=> 3-Fluorocyclohexadiene-cis,cis-1,2-diol-1-carboxylate + NAD+ (R08108, EC 1.14.12.10). Catalysed by benzoate/toluate 1,2-dioxygenase subunit alpha: ABD05_32055; benzoate/toluate 1,2-dioxygenase subunit beta: ABD05_32060; benzoate/toluate 1,2-dioxygenase reductase component: ABD05_32065.
  3-Fluorocyclohexadiene-cis,cis-1,2-diol-1-carboxylate <=> 3-Fluorocatechol. 3-Fluorocyclohexadiene-cis,cis-1,2-diol-1-carboxylate + NAD+ <=> 3-Fluorocatechol + NADH + CO2 + H+ (R08111, EC 1.3.1.25). Catalysed by dihydroxycyclohexadiene carboxylate dehydrogenase: benD.
  3-Fluorobenzoate <=> 5-Fluorocyclohexadiene-cis,cis-1,2-diol-1-carboxylate. 3-Fluorobenzoate + NADH + H+ + Oxygen <=> 5-Fluorocyclohexadiene-cis,cis-1,2-diol-1-carboxylate + NAD+ (R08109, EC 1.14.12.10). Catalysed by benzoate/toluate 1,2-dioxygenase subunit alpha: ABD05_32055; benzoate/toluate 1,2-dioxygenase subunit beta: ABD05_32060; benzoate/toluate 1,2-dioxygenase reductase component: ABD05_32065.
  5-Fluorocyclohexadiene-cis,cis-1,2-diol-1-carboxylate <=> 4-Fluorocatechol. 5-Fluorocyclohexadiene-cis,cis-1,2-diol-1-carboxylate + NAD+ <=> 4-Fluorocatechol + NADH + CO2 + H+ (R08112, EC 1.3.1.25). Catalysed by dihydroxycyclohexadiene carboxylate dehydrogenase: benD.
  4-Fluorobenzoate <=> 4-Fluorocyclohexadiene-cis,cis-1,2-diol-1-carboxylate. 4-Fluorobenzoate + NADH + H+ + Oxygen <=> 4-Fluorocyclohexadiene-cis,cis-1,2-diol-1-carboxylate + NAD+ (R08110, EC 1.14.12.10). Catalysed by benzoate/toluate 1,2-dioxygenase subunit alpha: ABD05_32055; benzoate/toluate 1,2-dioxygenase subunit beta: ABD05_32060; benzoate/toluate 1,2-dioxygenase reductase component: ABD05_32065.
  4-Fluorocyclohexadiene-cis,cis-1,2-diol-1-carboxylate <=> 4-Fluorocatechol. 4-Fluorocyclohexadiene-cis,cis-1,2-diol-1-carboxylate + NAD+ <=> 4-Fluorocatechol + NADH + CO2 + H+ (R08113, EC 1.3.1.25). Catalysed by dihydroxycyclohexadiene carboxylate dehydrogenase: benD.
  L-Fucose <=> L-Fucono-1,5-lactone. L-Fucose + NAD+ <=> L-Fucono-1,5-lactone + NADH + H+ (R08926, EC 1.1.1.122). Catalysed by D-threo-aldose 1-dehydrogenase: ABD05_22665, ABD05_33345.
  L-Fucono-1,5-lactone <=> L-Fuconate. L-Fucono-1,5-lactone + H2O <=> L-Fuconate (R10689, EC 3.1.1.120). Catalysed by L-fucono-1,5-lactonase: ABD05_24190, ABD05_33340.
  L-Fuconate <=> 2-Dehydro-3-deoxy-L-fuconate. L-Fuconate <=> 2-Dehydro-3-deoxy-L-fuconate + H2O (R03688, EC 4.2.1.68). Catalysed by L-fuconate dehydratase: ABD05_24165, ABD05_28255.
  2-Dehydro-3-deoxy-L-fuconate <=> 2,4-Diketo-3-deoxy-L-fuconate. 2-Dehydro-3-deoxy-L-fuconate + NAD+ <=> 2,4-Diketo-3-deoxy-L-fuconate + NADH + H+ (R10690, EC 1.1.1.434). Catalysed by 2-dehydro-3-deoxy-L-fuconate 4-dehydrogenase: ABD05_24155.
  Tetrachlorocatechol <=> Tetrachloro-cis,cis-muconate. Tetrachlorocatechol + Oxygen <=> Tetrachloro-cis,cis-muconate (R09134, EC 1.13.11.1). Catalysed by catechol 1,2-dioxygenase: ABD05_17760, ABD05_32050.
  2,3,5-Trichlorodienelactone <=> 2,3,5-Trichloromaleylacetate. 2,3,5-Trichlorodienelactone + H2O <=> 2,3,5-Trichloromaleylacetate (R09136, EC 3.1.1.45). Catalysed by carboxymethylenebutenolidase: ABD05_17275.
  2,3,5-Trichloromaleylacetate <=> 2,4-Dichloro-3-oxoadipate. 2,3,5-Trichloromaleylacetate + 2 NADH + 2 H+ <=> 2,4-Dichloro-3-oxoadipate + 2 NAD+ + Hydrochloric acid (R09137, EC 1.3.1.32). Catalysed by maleylacetate reductase: ABD05_19350.
  2,3,5-Trichloromaleylacetate <=> 2,4-Dichloro-3-oxoadipate. 2,3,5-Trichloromaleylacetate + 2 NADPH + 2 H+ <=> 2,4-Dichloro-3-oxoadipate + 2 NADP+ + Hydrochloric acid (R09138, EC 1.3.1.32). Catalysed by maleylacetate reductase: ABD05_19350.
  Benzo[a]pyrene <=> Benzo[a]pyrene-cis-9,10-dihydrodiol. Benzo[a]pyrene + Oxygen + NADH + H+ <=> Benzo[a]pyrene-cis-9,10-dihydrodiol + NAD+ (R09159, EC 1.14.12.12). Catalysed by naphthalene 1,2-dioxygenase ferredoxin component: ABD05_24790.
  3-Chloro-2-methyldienelactone <=> 3-Chloro-2-methylmaleylacetate. 3-Chloro-2-methyldienelactone + H2O <=> 3-Chloro-2-methylmaleylacetate (R09220, EC 3.1.1.45). Catalysed by carboxymethylenebutenolidase: ABD05_17275.
  2-Chloro-5-methyl-cis-dienelactone <=> 2-Chloro-5-methylmaleylacetate. 2-Chloro-5-methyl-cis-dienelactone + H2O <=> 2-Chloro-5-methylmaleylacetate (R09222, EC 3.1.1.45). Catalysed by carboxymethylenebutenolidase: ABD05_17275.
  2-Chloro-5-methylmaleylacetate <=> 5-Methylmaleylacetate. 2-Chloro-5-methylmaleylacetate + NADH + H+ <=> 5-Methylmaleylacetate + NAD+ + Hydrochloric acid (R09223, EC 1.3.1.32). Catalysed by maleylacetate reductase: ABD05_19350.
  5-Methylmaleylacetate <=> 2-Methyl-3-oxoadipate. 5-Methylmaleylacetate + NADH + H+ <=> 2-Methyl-3-oxoadipate + NAD+ (R09224, EC 1.3.1.32). Catalysed by maleylacetate reductase: ABD05_19350.
  2,4-Dinitrotoluene <=> 4-Methyl-5-nitrocatechol. 2,4-Dinitrotoluene + NADH + Oxygen + H+ <=> 4-Methyl-5-nitrocatechol + NAD+ + Nitrite (R09233, EC 1.14.12.24). Catalysed by naphthalene 1,2-dioxygenase ferredoxin component: ABD05_24790.
  1,2,3-Trihydroxybenzene <=> Phloroglucinol (R04297, EC 5.4.4.9). Catalysed by pyrogallol-phloroglucinol isomerase small subunit: ABD05_32550.
  Ethanol <=> Acetaldehyde. Ethanol + Ubiquinone <=> Acetaldehyde + Ubiquinol (R09479, EC 1.1.5.5). Catalysed by alcohol dehydrogenase (quinone), cytochrome c subunit: ABD05_28480, ABD05_29405.
  1D-chiro-Inositol <=> 1-Keto-D-chiro-inositol. 1D-chiro-Inositol + NAD+ <=> 1-Keto-D-chiro-inositol + NADH + H+ (R09951, EC 1.1.1.369). Catalysed by myo-inositol 2-dehydrogenase / D-chiro-inositol 1-dehydrogenase: ABD05_03460, ABD05_12955.
  1-Keto-D-chiro-inositol <=> 2,4,6/3,5-Pentahydroxycyclohexanone (R09952, EC 5.3.99.11). Catalysed by 2-keto-myo-inositol isomerase: ABD05_03455.
  Epiandrosterone <=> 5alpha-Androstane-3,17-dione. Epiandrosterone + NAD+ <=> 5alpha-Androstane-3,17-dione + NADH + H+ (R09956, EC 1.1.1.51). Catalysed by 3(or 17)beta-hydroxysteroid dehydrogenase: ABD05_28030.
  Dehydroepiandrosterone <=> 5-Androstene-3,17-dione. Dehydroepiandrosterone + NAD+ <=> 5-Androstene-3,17-dione + NADH + H+ (R09957, EC 1.1.1.51). Catalysed by 3(or 17)beta-hydroxysteroid dehydrogenase: ABD05_28030.
  5-Androstene-3,17-dione <=> Androstenedione (R09955, EC 5.3.3.1). Catalysed by steroid Delta-isomerase: ABD05_21995.
  Methanesulfonic acid <=> Sulfite. Methanesulfonic acid + Reduced FMN + Oxygen <=> FMN + Sulfite + H2O + Formaldehyde (R10206, EC 1.14.14.34, 1.14.14.5). Catalysed by FMN reductase: ABD05_23550, ABD05_34435; alkanesulfonate monooxygenase: ABD05_13635, ABD05_29240.
  L-Rhamnose <=> L-Rhamnono-1,4-lactone. L-Rhamnose + NADP+ <=> L-Rhamnono-1,4-lactone + NADPH + H+ (R10788, EC 1.1.1.377, 1.1.1.378). Catalysed by L-rhamnose 1-dehydrogenase: ABD05_31635.
  L-Rhamnose <=> L-Rhamnono-1,4-lactone. L-Rhamnose + NAD+ <=> L-Rhamnono-1,4-lactone + NADH + H+ (R10995, EC 1.1.1.378). Catalysed by L-rhamnose 1-dehydrogenase: ABD05_31635.
  beta-L-Fucopyranose <=> L-Fucono-1,5-lactone. beta-L-Fucopyranose + NADP+ <=> L-Fucono-1,5-lactone + NADPH + H+ (R13105, EC 1.1.1.435). Catalysed by L-fucose dehydrogenase: ABD05_24170.
  3,24-Dioxocholest-4-en-26-oyl-CoA <=> 3-Oxochol-4-en-24-oyl-CoA. 3,24-Dioxocholest-4-en-26-oyl-CoA + CoA <=> 3-Oxochol-4-en-24-oyl-CoA + Propanoyl-CoA (R13467, EC 2.3.1.16). Catalysed by acetyl-CoA acyltransferase: ABD05_15715, ABD05_27725, ABD05_27755, ABD05_03615.
  3,22-Dioxochol-4-en-24-oyl-CoA <=> 3-Oxopregnene-20-carboxyl-CoA. 3,22-Dioxochol-4-en-24-oyl-CoA + CoA <=> 3-Oxopregnene-20-carboxyl-CoA + Acetyl-CoA (R13471, EC 2.3.1.16). Catalysed by acetyl-CoA acyltransferase: ABD05_15715, ABD05_27725, ABD05_27755, ABD05_03615.
  (2E)-3-[(3aS,4S,5R,7aS)-5-Hydroxy-7a-methyl-1-oxooctahydro-1H-inden-4-yl]prop-2-enoyl-CoA <=> 3-[(3aS,4S,5R,7aS)-5-Hydroxy-7a-methyl-1-oxooctahydro-1H-inden-4-yl]-3-hydroxypropanoyl-CoA. (2E)-3-[(3aS,4S,5R,7aS)-5-Hydroxy-7a-methyl-1-oxooctahydro-1H-inden-4-yl]prop-2-enoyl-CoA + H2O <=> 3-[(3aS,4S,5R,7aS)-5-Hydroxy-7a-methyl-1-oxooctahydro-1H-inden-4-yl]-3-hydroxypropanoyl-CoA (R13477, EC 4.2.1.-). Catalysed by enoyl-CoA hydratase: ABD05_27750.
  3-[(3aS,4S,5R,7aS)-5-Hydroxy-7a-methyl-1-oxooctahydro-1H-inden-4-yl]-3-oxopropanoyl-CoA <=> (3aS,4S,5R,7aS)-5-Hydroxy-7a-methyl-1-oxooctahydro-1H-indene-4-carboxyl-CoA + Acetyl-CoA. 3-[(3aS,4S,5R,7aS)-5-Hydroxy-7a-methyl-1-oxooctahydro-1H-inden-4-yl]-3-oxopropanoyl-CoA + CoA <=> (3aS,4S,5R,7aS)-5-Hydroxy-7a-methyl-1-oxooctahydro-1H-indene-4-carboxyl-CoA + Acetyl-CoA (R13479, EC 2.3.1.16). Catalysed by acetyl-CoA acyltransferase: ABD05_15715, ABD05_27725, ABD05_27755, ABD05_03615.
  (3aS,4S,5R,7aS)-5-Hydroxy-7a-methyl-1-oxooctahydro-1H-indene-4-carboxyl-CoA <=> (7aS)-7a-Methyl-1,5-dioxo-2,3,5,6,7,7a-hexahydro-1H-indene-4-carboxyl-CoA (R13480). Catalysed by hydroxylacyl dehydrogenase: ABD05_27745; acyl-CoA dehydrogenase: ABD05_27705.
  (3R)-2-(2-carboxyethyl)-3-methyl-6-oxocyclohex-1-ene-1-carboxyl-CoA <=> 9-Carboxy-6-methyl-3,7-dioxononanoyl-CoA. (3R)-2-(2-carboxyethyl)-3-methyl-6-oxocyclohex-1-ene-1-carboxyl-CoA + H2O <=> 9-Carboxy-6-methyl-3,7-dioxononanoyl-CoA (R13482, EC 4.1.-.-). Catalysed by COCHEA-CoA hydrolase alpha subunit: ABD05_27690; COCHEA-CoA hydrolase beta subunit: ABD05_27695.
  9-Carboxy-6-methyl-3,7-dioxononanoyl-CoA <=> 7-Carboxy-4-methyl-5-oxoheptanoyl-CoA. 9-Carboxy-6-methyl-3,7-dioxononanoyl-CoA + CoA <=> 7-Carboxy-4-methyl-5-oxoheptanoyl-CoA + Acetyl-CoA (R13483, EC 2.3.1.16). Catalysed by acetyl-CoA acyltransferase: ABD05_15715, ABD05_27725, ABD05_27755, ABD05_03615.
  4-Nitrobenzoate <=> 4-Hydroxylaminobenzoate. 4-Nitrobenzoate + 2 NADPH + 2 H+ <=> 4-Hydroxylaminobenzoate + 2 NADP+ + H2O (R13557, EC 1.7.1.-). Catalysed by 4-nitrobenzoate reductase: ABD05_05290.
  Guanidine <=> Carboxyguanidine. ATP + Guanidine + HCO3- <=> ADP + Orthophosphate + Carboxyguanidine (R13626, EC 6.3.4.26). Catalysed by urea/guanidine carboxylase: ABD05_32730.
  Carboxyguanidine <=> Urea-1-carboxylate. Carboxyguanidine + H2O <=> Urea-1-carboxylate + Ammonia (R13628, EC 3.5.1.140). Catalysed by carboxyguanidine deiminase: ABD05_32740; carboxyguanidine deiminase: ABD05_32735.

[Other genes on the map]
  ABD05_22210: CoA-transferase [K01796; EC 5.1.99.4]
  ABD05_20495: 5-keto-4-deoxyuronate isomerase [K01815; EC 5.3.1.17]
  ABD05_23005: ribose ABC transporter [K02431; EC 5.1.3.29]
  ABD05_00520: 2Fe-2S ferredoxin [K04755]
  ABD05_34430: alkanesulfonate monooxygenase [K17228; EC 1.14.14.35]
  ABD05_21670: p-hydroxycinnamoyl CoA hydratase/lyase [K18383; EC 4.1.2.61]
  ABD05_27735: acyl-CoA dehydrogenase [K28221; EC 1.3.99.-]
  ABD05_27740: acyl-CoA dehydrogenase [K28222; EC 1.3.99.-]
  ABD05_27730: short-chain dehydrogenase [K28225; EC 1.1.-.-]
  ABD05_27710: enoyl-CoA hydratase [K28227; EC 4.1.-.-]
  ABD05_27715: acyl-CoA dehydrogenase [K28230; EC 1.3.99.-]
  ABD05_27720: acyl-CoA dehydrogenase [K28231; EC 1.3.99.-]
  ABD05_27700: enoyl-CoA hydratase [K28232; EC 4.2.1.-]

This pathway is Microbial metabolism in diverse environments - Burkholderia pyrrocinia.
KEGG pathway bpyr01120

[Modules complete in this genome]
  Pentose phosphate pathway (Pentose phosphate cycle) (M00004)
  Pentose phosphate pathway, oxidative phase, glucose-6P => ribulose-5P (M00006)
  Pentose phosphate pathway, non-oxidative phase, fructose-6P => ribose-5P (M00007)
  Entner-Doudoroff pathway, glucose-6P => glyceraldehyde-3P + pyruvate (M00008)
  Assimilatory sulfate reduction, sulfate => H2S (M00176)
  Homoprotocatechuate degradation, homoprotocatechuate => 2-oxohept-3-enedioate (M00533)
  Benzoate degradation, benzoate => catechol / methylbenzoate => methylcatechol (M00551)
  Anthranilate degradation, anthranilate => catechol (M00637)
  Catechol ortho-cleavage, catechol => 3-oxoadipate (M00568)
  Phosphate acetyltransferase-acetate kinase pathway, acetyl-CoA => acetate (M00579)
  CAM (Crassulacean acid metabolism), dark (M00168)
  Methylcitrate cycle (M00982)
